# De Novo Triacylglycerol Biosynthesis TG(i-24:0/i-20:0/a-21:0) (PW151714)

Organism: Mus musculus
Category: Metabolic
Propagated by homology from PW044125

## Description
A triglyceride (TG, triacylglycerol, TAG, or triacylglyceride) is an ester derived from glycerol and three fatty acids. Triglycerides are the main constituents of body fat in humans and other animals, as well as vegetable fat. They are also present in the blood to enable the bidirectional transference of adipose fat and blood glucose from the liver, and are a major component of human skin oils. (Wikipedia) De novo biosynthesis of triglycerides is also known as the phosphatidic acid pathway, and it is mainly associated with the liver and adipose tissue. All membrane-localized enzymes are coloured dark green in the image. First, dihydroxyacetone phosphate (or glycerone phosphate) from glycolysis is used by the cytosolic enzyme glycerol-3-phosphate dehydrogenase [NAD(+)] to synthesize sn-glycerol 3-phosphate. Second, the mitochondrial outer membrane enzyme glycerol-3-phosphate acyltransferase esterifies an acyl-group to the sn-1 position of sn-glycerol 3-phosphate to form 1-acyl-sn-glycerol 3-phosphate (lysophosphatidic acid or LPA). The next three steps are localized to the endoplasmic reticulum membrane. The enzyme 1-acyl-sn-glycerol-3-phosphate acyltransferase converts LPA into phosphatidic acid (1,2-diacyl-sn-glycerol 3-phosphate) by esterifying an acyl-group to the sn-2 position of the glycerol backbone. Next, magnesium-dependent phosphatidate phosphatase catalyzes the conversion of phosphatidic acid into diacylglycerol. Last, the enzyme diacylglycerol O-acyltransferase synthesizes triacylglycerol from diacylglycerol and a fatty acyl-CoA.

## Reactions among these elements
1. Dihydroxyacetone phosphate + NADH => Glycerol 3-phosphate + NAD; catalysed by Glycerol-3-phosphate dehydrogenase [NAD(+)], cytoplasmic (Gpd1)
2. Isotetracosanoyl-CoA + Glycerol 3-phosphate => Coenzyme A + LysoPA(i-24:0/0:0); catalysed by Glycerol-3-phosphate acyltransferase (Gpam)
3. LysoPA(i-24:0/0:0) + Isoeicosanoyl-CoA => Coenzyme A + PA(i-24:0/i-20:0); catalysed by 1-Acyl-sn-glycerol-3-phosphate acyltransferase
4. PA(i-24:0/i-20:0) + Water => DG(i-24:0/i-20:0/0:0) + Phosphate; catalysed by Phosphatidate phosphatase
5. DG(i-24:0/i-20:0/0:0) + Anteisoheneicosanoyl-CoA => TG(i-24:0/i-20:0/a-21:0) + Coenzyme A; catalysed by Diacylglycerol O-acyltransferase

## Proteins
Glycerol-3-phosphate dehydrogenase [NAD(+)], cytoplasmic (Gpd1, P13707)

## Metabolites
Anteisoheneicosanoyl-CoA; Coenzyme A; DG(i-24:0/i-20:0/0:0); Dihydroxyacetone phosphate; Glycerol 3-phosphate; Hydrogen Ion; Isoeicosanoyl-CoA; Isotetracosanoyl-CoA; LysoPA(i-24:0/0:0); NAD; NADH; PA(i-24:0/i-20:0); Phosphate; TG(i-24:0/i-20:0/a-21:0); Water